342451.11 (emmamglass/PATHGENN): Pyruvate metabolism
Organism: Staphylococcus saprophyticus subsp. saprophyticus ATCC 15305 = NCTC 7292
16 reactions and 27 genes.
The model file names no subsystems; reactions are grouped by the subsystem or pathway that their identifiers have in BiGG, VMH, KEGG or MetaCyc, so a group may be only a fragment of its pathway.
Gene identifiers with a prefix, such as pola:BXQ17_01820, appear to be sequence matches in KEGG and can belong to other species.

- (R)-S-Lactoylglutathione <=> 2-Oxopropanal + GSH in the cytosol. (R)-S-Lactoylglutathione methylglyoxal-lyase (isomerizing) (EC 4.4.1.5), encoded by pola:BXQ17_01820 or ssp:SSP2351 or cohn:KCTCHS21_57290 or asf:SFBM_0457.
- H2O + (R)-S-Lactoylglutathione <=> D-Lactate + GSH + H+ in the cytosol. Glyoxalase Ii (EC 3.1.2.6), encoded by cbol:CGC65_25680 or ssp:SSP1211 or tur:AT726_10585 or phx:KGNDJEFE_00345 or myg:ASO20_01050 or clj:CLJU_c33690 or ssp:SSP0101.
- NAD + D-Lactate <=> NADH + Pyruvate + H+ in the cytosol. D-Lactate Dehydrogenase (EC 1.1.1.28), encoded by ssp:SSP0295.
- H2O + NAD + 2-Oxopropanal <=> NADH + Pyruvate + 2 H+ in the cytosol. Aldehyde Dehydrogenase (EC 1.2.1.22, 1.2.1.23, 1.2.1.3), encoded by ssp:SSP1629 or ssp:SSP0389.
- ATP + Phosphate + Pyruvate => PPi + AMP + Phosphoenolpyruvate + 2 H+ in the cytosol. Ppdk (EC 2.7.9.1), encoded by ssp:SSP0180.
- NTP + Pyruvate <=> NDP + Phosphoenolpyruvate + H+ in the cytosol. NTP:pyruvate O2-phosphotransferase (EC 2.7.1.40), encoded by ssp:SSP1069.
- NAD + L-Malate <=> NADH + CO2 + Pyruvate in the cytosol. 'malic' enzyme (EC 1.1.1.38, 1.1.1.39), encoded by ssp:SSP1065.
- O2 + Phosphate + Pyruvate + H+ => Acetylphosphate + CO2 + H2O2 in the cytosol. Pyruvate:oxygen 2-oxidoreductase (phosphorylating) (EC 1.2.3.3), encoded by ssp:SSP0333.
- H2O + Acetylphosphate => Phosphate + Acetate + H+ in the cytosol. Acylphosphatase (EC 3.6.1.7), encoded by ssp:SSP1347.
- ATP + Acetate => Acetyl adenylate + PPi in the cytosol. ATP:acetate adenylyltransferase (EC 6.2.1.1), encoded by ssp:SSP2389 or ssp:SSP1030.
- CoA + Acetyl adenylate <=> AMP + Acetyl-CoA + H+ in the cytosol. Acetyl Adenylate:Coa Acetyltransferase (EC 6.2.1.1), encoded by ssp:SSP2389 or ssp:SSP1030.
- Acetyl-CoA + Propionate <=> Acetate + Propionyl-CoA in the cytosol. Acetyl-CoA:propanoate CoA-transferase (EC 2.8.3.1), encoded by ssp:SSP2427.
- L-Lactate <=> D-Lactate in the cytosol. Lactate Racemase (EC 5.1.2.1), encoded by ssp:SSP0177.
- D-Lactaldehyde + NAD <=> NADH + H+ + 2-Oxopropanal in the cytosol. D-Lactaldehyde Dehydrogenase (EC 1.1.1.21, 1.1.1.78, 1.1.1.79), encoded by bpf:BpOF4_16080.
- L-Lactaldehyde + H2O + NAD <=> NADH + 2 H+ + L-Lactate in the cytosol. (S)-lactaldehyde:NAD+ oxidoreductase (EC 1.2.1.-, 1.2.1.21, 1.2.1.22), encoded by ssp:SSP1629 or ssp:SSP0389.
- FAD + L-Malate <=> Oxaloacetate + FADH2 in the cytosol. (S)-Malate:(acceptor) oxidoreductase (EC 1.1.5.4), encoded by ssp:SSP0539 or ssp:SSP0156 or ssp:SSP0081.